102611.3 (emmamglass/PATHGENN): Reactions with no subsystem
Organism: Helicobacter pylori J166
79 reactions and 59 genes.
Gene identifiers with a prefix, such as hpl:HPB8_1087, appear to be sequence matches in KEGG and can belong to other species.

1. Methanol Hydrogen Peroxide Oxidoreductase (rxn31397_c), EC 1.11.1.21, 1.11.1.6, 1.11.1.7
   H2O2 + Methanol → Formaldehyde + 2 H2O  (cytosol)
   Genes: hpl:HPB8_1087 or hpi:hp908_0482

2. Pled (rxn26310_c), EC 2.7.7.65
   2 GTP ⇌ cdiGMP + 2 PPi + 2 H+  (cytosol)
   Genes: spdr:G6053_08990 or hmr:Hipma_0333 or salq:SYNTR_2283 or hmc:HYPMC_1121 or meso:BSQ44_12385 or gao:A2G06_00385

3. Phosphodiesterase (Misleading) (rxn26073_c), EC 3.1.4.52
   H2O + cdiGMP ⇌ 5'-Phosphoguanylyl(3'->5')guanosine + H+  (cytosol)
   Genes: zdf:AN401_00140 or mad:HP15_p187g91 or amal:I607_15875

4. 1.3.1.10-RXN (rxn37889_c), EC 1.3.1.104, 1.3.1.39
   Acyl-[acyl-carrier protein] + NADP ⇌ trans-2,3-Dehydroacyl-[acyl-carrier protein] + NADPH + H+  (cytosol)
   Genes: hpj:jhp_0181

5. Plastoquinol:oxidized-plastocyanin oxidoreductase (rxn12059_c), EC 1.10.9.1
   Plastoquinol-9 + 2 Oxidized plastocyanin ⇌ Plastoquinone A + 2 Reduced plastocyanin + 2 H+  (cytosol)
   Genes: gbm:Gbem_1088

6. Plastoquinol:oxidized-plastocyanin oxidoreductase (rxn11995_c), EC 1.10.9.1
   Plastoquinol-1 + 2 Oxidized plastocyanin ⇌ Plastoquinone-1 + 2 H+ + 2 Reduced plastocyanin  (cytosol)
   Genes: gbm:Gbem_1088

7. Acylphosphatase (rxn34191_c), EC 3.6.1.7
   H2O + 1,3-Bisphospho-D-glycerate → Phosphate + H+ + 3-Phosphoglycerate  (cytosol)
   Genes: kol:Kole_0583

8. Nicotinate Nucleotide Pyrophosphate Phosphoribosyltransferase Carboxylating (rxn31437_c)
   3 Quinolinate + H+ + 5 PRPP → 13 CO + 3 Nicotinate ribonucleotide + 6 PPi  (cytosol)
   Genes: hpyi:K750_01635

9. 2-oxoglutarate synthase (rxn31312_c), EC 1.2.7.3
   Succinyl-CoA + CO2 + H+ + Reducedferredoxin ⇌ CoA + 2-Oxoglutarate + Oxidizedferredoxin  (cytosol)
   Genes: hpm:HPSJM_02985 or heo:C694_03035 or hpl:HPB8_789 or hpy:HP0590

10. Oxalosuccinate Carboxy-Lyase (2-Oxoglutarate-Forming) (rxn05794_c), EC 1.1.1.42
   NADP + 2 H+ + Oxalosuccinate ⇌ NADPH + CO2 + 2-Oxoglutarate  (cytosol)

11. (FeFe)-hydrogenase (rxn35454_c), EC 1.12.7.2, 1.12.99.-
   2 H+ + 2 Reducedferredoxin ⇌ 2 Oxidizedferredoxin + H2  (cytosol)
   Genes: atm:ANT_22050 or vai:BU251_04515

12. E 4 Hydroxy 3 Methylbut 2 En 1 Yl Diphosphate Oxidized Ferredoxin Oxidoreductase Hydrating (rxn31548_c)
   10 H+ + 5 2-C-methyl-D-erythritol2-4-cyclodiphosphate + 2 Reducedferredoxin ⇌ 5 H2O + 5 1-Hydroxy-2-methyl-2-butenyl 4-diphosphate + 2 Oxidizedferredoxin  (cytosol)

13. rxn41598_c, EC 1.18.6.2
   40 H2O + 40 ATP + N2 + 12 Reduced-ferredoxins ⇌ 40 ADP + 40 Phosphate + 2 NH3 + 26 H+ + 3 H2 + 12 Oxidized-ferredoxins  (cytosol)

14. (5-L-Glutamyl)-Peptide:Se-Methylselenocysteine 5-Glutamyltransferase (rxn06817_c), EC 2.3.2.2
   Se-Methylselenocysteine + (5-L-Glutamyl)-peptide ⇌ 5-L-Glutamyl-Se-methylselenocysteine + Peptide  (cytosol)
   Genes: hpl:HPB8_384

15. gamma-glutamyltranspeptidase family protein (rxn31675_c), EC 2.3.2.2
   Leukotriene C4 + H2O ⇌ LTD4 + 2-Aminoglutaric acid  (cytosol)
   Genes: hpl:HPB8_384

16. Gamma Glutamyl Beta Aminopropiononitrile Amidohydrolase (rxn31443_c)
   2-Aminoglutaric acid + H+ + L-3-Cyanoalanine → gamma-Glutamyl-3-aminopropiononitrile + H2O + CO2  (cytosol)
   Genes: hpl:HPB8_384

17. Purine-Nucleoside:Phosphate Ribosyltransferase (rxn01684_c), EC 2.4.2.1
   Purine + Ribose 1-phosphate → Nebularine + Phosphate  (cytosol)
   Genes: grl:LPB144_01320 or hpn:HPIN_05875

18. Cytochrome C Oxidase (rxn33884_c), EC 1.7.2.1, 1.9.3.1
   4 Cytochrome c2+ + O2 + 4 H+ ⇌ 4 Cytochrome c3+ + 2 H2O  (cytosol)
   Genes: hhy:Halhy_4875 or pnp:IJ22_39460 or gst:HW35_16095 or rbar:AWN76_001580

19. Ferrocytochrome C Oxygen Oxidoreductase (rxn31385_c)
   3 O2 + 12 H+ + 4 Cytochrome c2+ ⇌ 6 H2O + 4 Cytochrome c3+  (cytosol)

20. 4-(phosphonooxy)threonine:NAD oxidoreductase (rxn11663_c), EC 1.1.1.262
   NAD + 4-(Phosphonooxy)-threonine → NADH + CO2 + 3-Amino-2-oxopropyl phosphate  (cytosol)
   Genes: hpy:HP1583 or rhj:HZY79_12550

21. 3'(2'),5'-BISPHOSPHATE-NUCLEOTIDASE-RXN (rxn32810_c), EC 3.1.3.7
   H2O + Adenosine 3-5-bisphosphate → Phosphate + AMP  (cytosol)
   Genes: dal:Dalk_2742 or kst:KSMBR1_2007 or mgos:DIU38_022170

22. Monocarboxylic acid amide amidohydrolase (rxn06522_c), EC 3.5.1.4
   Monocarboxylic acid amide + H2O ⇌ Carboxylic acid + NH3  (cytosol)
   Genes: hpl:HPB8_1268

23. Atp:L-Selenomethione S-Adenosyltransferase (rxn03264_c), EC 2.5.1.6
   Selenomethionine + H2O + ATP ⇌ Se-Adenosylselenomethionine + Phosphate + PPi + H+  (cytosol)
   Genes: heg:HPGAM_01125

24. ATP:adenylylsulfate 3'-phosphotransferase (rxn03372_c), EC 2.7.1.25
   Adenylylselenate + ATP ⇌ 3'-Phosphoadenylylselenate + ADP + H+  (cytosol)
   Genes: ahu:A6A40_03165 or rpe:RPE_1761 or aol:S58_11700 or pmob:HG718_01310

25. 3-Methyl-2-Oxobutanoate:Lipoamide Oxidoreductase(Decarboxylating And Acceptor-2-Methylpropanoylating) (rxn30541_c), EC 1.2.4.4
   Lipoamide + H+ + 3-Methyl-2-oxobutanoate → S-(2-Methylpropionyl)-dihydrolipoamide + CO2  (cytosol)
   Genes: vbs:EGM51_15505

26. 2-oxoisovalerate dehydrogenase, putative / 3-methyl-2-oxobutanoate dehydrogenase, putative / branched-chain alpha-keto acid dehydrogenase E1 alpha subunit, putative (rxn31250_c), EC 1.2.4.4
   2-Oxo-3-methylvalerate + H+ + Lipoamide ⇌ S-(2-Methylbutanoyl)-dihydrolipoamide + CO2  (cytosol)
   Genes: vbs:EGM51_15505

27. N-Acetylmuramoyl-Ala amidohydrolase (rxn02875_c), EC 3.5.1.28
   N-Acetylmuramoyl-Ala + H2O ⇌ N-Acetyl-D-muramoate + L-Alanine  (cytosol)
   Genes: bmyc:DJ92_3771 or heu:HPPN135_03805 or bcoh:BC6307_16085

28. Protein biosynthesis (protein_rxn)
   0.05 L-Histidine + 0.5 L-Alanine + 0.25 L-Arginine + 0.5 L-Asparagine + 0.5 L-Aspartate + 0.05 L-Cysteine + 0.25 L-Glutamine + 0.5 L-Glutamate + 0.5 Glycine + 0.5 L-Isoleucine + 0.5 L-Leucine + 0.5 L-Lysine + 0.25 L-Methionine + 0.5 L-Phenylalanine + 0.25 L-Proline + 0.5 L-Serine + 0.5 L-Threonine + 0.05 L-Tryptophan + 0.25 L-Tyrosine + 0.5 L-Valine + H2O + 20 ATP → Protein biosynthesis + 20 ADP + 20 Phosphate  (cytosol)

29. Biomass Reaction (biomass_GmNeg)
   0.4 Protein biosynthesis + 0.15 RNA transcription + 0.05 DNA replication + 0.05 Lipid + 0.2 Cofactor Pool + 20 H2O + 20 ATP → Biomass + 20 ADP + 20 Phosphate  (cytosol)

30. Aconitate Hydratase, Glyoxysome (rxn35518_c), EC 4.2.1.3
   Citrate ⇌ Isocitrate  (cytosol)
   Genes: hpyb:HPOKI102_03145

31. tRNA-guanine:queuine tRNA-ribosyltransferase (rxn06485_c), EC 2.4.2.29
   Base Q + tRNA guanine ⇌ tRNA queuine + Guanine  (cytosol)
   Genes: hpl:HPB8_1281 or psf:PSE_3210

32. 4-Carboxy-4-hydroxy-2-oxoadipate hydro-lyase (rxn03272_c), EC 4.2.1.80
   4-Carboxy-4-hydroxy-2-oxoadipate ⇌ 4-Carboxy-2-oxo-3-hexenedioate + H2O  (cytosol)
   Genes: ebw:BWG_0239

33. [enzyme]-S-sulfanylcysteine:tRNA-uridine sulfurtransferase(ATP-hydrolysing) (rxn14132_c), EC 2.8.1.4
   tRNA uridine + C15812 + ATP ⇌ tRNA containing s2U + C15811 + PPi + AMP  (cytosol)
   Genes: hpyb:HPOKI102_00090 or hca:HPPC18_06675

34. dTDPglucose 4-epimerase (rxn32605_c), EC 5.1.3.2
   dTDPglucose ⇌ dTDP-galactose  (cytosol)
   Genes: hca:HPPC18_05415

35. O3-Acetyl-L-serine acetate-lyase (adding hydrogen sulfide) (rxn33241_c), EC 2.5.1.47, 2.5.1.49
   H2S2O3 + O-Acetyl-L-serine + trdrd ⇌ Sulfite + Acetate + H+ + L-Cysteine + trdox  (cytosol)
   Genes: hpyb:HPOKI102_00835

36. Hydrogen Sulfide Nadp Oxidoreductase (rxn31408_c)
   3 H2O + NADP + H2S ⇌ NADPH + 5 H+ + Sulfite  (cytosol)

37. ATP:N-acetyl-D-glucosamine 1-phosphotransferase (rxn15882_c), EC 2.7.1.162
   ATP + N-Acetyl-beta-D-glucosamine ⇌ 2-acetamido-2-deoxy-1-O-phosphonato-alpha-D-glucopyranose + ADP + H+  (cytosol)
   Genes: rva:Rvan_3095

38. Malate Oxidase (rxn20161_c), EC 1.1.3.3
   O2 + L-Malate → H2O2 + Oxaloacetate  (cytosol)
   Genes: hpa:HPAG1_0087

39. NADH:(quinone-acceptor) oxidoreductase (rxn06429_c), EC 1.6.5.2
   Vitamin K + NADH + H+ ⇌ Reduced Vitamin K + NAD  (cytosol)
   Genes: nfl:COO91_09406

40. CTP:tRNA cytidylyltransferase (rxn16221_c), EC 2.7.7.72
   tRNA with a 3' cytidine + CTP ⇌ tRNA with a 3' CC + PPi + H+  (cytosol)
   Genes: psor:RSJ16_14500

41. ATP:tRNA adenylyltransferase (rxn16223_c), EC 2.7.7.72
   tRNA with a 3' CC + ATP ⇌ tRNA with a 3' CCA end + PPi + H+  (cytosol)
   Genes: psor:RSJ16_14500

42. Cofactor Pool (cofactor_rxn)
   0.005 Folate + 0.005 Mn2+ + 0.005 Ca2+ + 0.005 K+ + 0.005 Cl- + 0.005 BIOT + 0.005 PAN + 0.005 Pyridoxol + 0.005 Nicotinamide + 0.005 ABEE + 0.005 Riboflavin + 0.005 Thiamin + 0.005 Co2+ + 0.005 Mg + 0.005 Na+ + 0.005 Fe2+ + 0.005 Acetyl-CoA + 0.0005 CoA + 0.0005 FAD + 0.005 NAD + 0.005 NADH + 0.005 NADP + 0.005 NADPH + 0.005 ATP + 0.005 ADP + 0.5 Phosphate + 0.005 PPi + 0.005 GTP + 0.005 GDP → Cofactor Pool  (cytosol)

43. Nitrite:Nitrite Oxidoreductase (rxn16597_c), EC 1.7.6.1
   3 Nitrite ⇌ Nitrate + 2 NO + H2O + H+  (cytosol)

44. Nitric Oxide,Nad(P)H:Oxygen Oxidoreductase (rxn20769_c), EC 1.14.12.17
   NADH-P-OR-NOP + 2 O2 + 2 NO ⇌ NAD(P)+ + H+ + 2 Nitrate  (cytosol)

45. rxn40643_c, EC 1.14.14.47
   4 O2 + 2 L-Arginine + 4 H+ + 3 Reduced-flavodoxins ⇌ 4 H2O + 2 Citrulline + 2 NO + 3 Oxidized-flavodoxins  (cytosol)

46. Fatty acid oxidation (tetradecanoate) (rxn10105_c)
   6 NADH + PPi + AMP + 7 Acetyl-CoA + 7 H+ + 6 FADH2 → Myristic acid + 6 H2O + ATP + 6 NAD + 7 CoA + 6 FAD  (cytosol)

47. Phospholipase A1 (phosphatidate, n-C14:0) (periplasm) (rxn09124_c), EC 3.1.1.32
   H2O + 1,2-ditetradecanoyl-sn-glycerol 3-phosphate ⇌ 2-tetradecanoyl-sn-glycerol 3-phosphate + H+ + Myristic acid  (cytosol)

48. Lysophospholipase L2 (2-acylglycerophosphotidate, n-C14:0) (rxn08818_c), EC 3.1.1.5
   H2O + 2-tetradecanoyl-sn-glycerol 3-phosphate ⇌ 2 H+ + Glycerol-3-phosphate + Myristic acid  (cytosol)

49. Phosphatidylglycerol synthase (n-C16:0) (rxn09111_c), EC 2.7.8.5
   CDP-1,2-dihexadecanoylglycerol + Glycerol-3-phosphate ⇌ Phosphatidylglycerophosphate dihexadecanoyl + CMP  (cytosol)

50. Lipid composition (lipid_rxn)
   0.005 Phosphatidylglycerophosphate ditetradecanoyl + 0.005 Diglucosyl-1,2 dipalmitoylglycerol + 0.005 Diglucosyl-1,2 dimyristoylglycerol + 0.005 Monoglucosyl-1,2 dipalmitoylglycerol + 0.005 Monoglucosyl-1,2 dimyristoylglycerol + 0.005 Phosphatidylglycerophosphate dihexadecanoyl + 0.005 Phosphatidylglycerol dioctadecanoyl → Lipid  (cytosol)

51. Lysophospholipase L2 (2-acylglycerophosphotidate, n-C16:0) (rxn08820_c), EC 3.1.1.5
   H2O + 2-hexadecanoyl-sn-glycerol 3-phosphate ⇌ 2 H+ + Glycerol-3-phosphate + Palmitate  (cytosol)

52. sn-Glycerol-3-phosphate:D-glucose 6-phosphotransferase (rxn15079_c), EC 2.7.1.142
   Glycerol-3-phosphate + ALPHA-D-GLUCOSE ⇌ Glycerol + 6-O-phosphonato-alpha-D-glucopyranose  (cytosol)

53. cardiolipin synthase (periplasmic, n-C18:0) (rxn08231_c)
   2 Phosphatidylglycerol dioctadecanoyl ⇌ cardiolipin tetraoctadecanoyl + Glycerol  (cytosol)

54. cardiolipin hydrolase (periplasm, n-C18:0) (rxn08224_c)
   cardiolipin tetraoctadecanoyl + H2O ⇌ 1,2-dioctadecanoyl-sn-glycerol 3-phosphate + Phosphatidylglycerol dioctadecanoyl  (cytosol)

55. Phospholipase A1 (phosphatidate, n-C18:0) (periplasm) (rxn09128_c), EC 3.1.1.32
   1,2-dioctadecanoyl-sn-glycerol 3-phosphate + H2O ⇌ 2-octadecanoyl-sn-glycerol 3-phosphate + H+ + ocdca  (cytosol)

56. Lysophospholipase L2 (2-acylglycerophosphotidate, n-C18:0) (rxn08822_c), EC 3.1.1.5
   H2O + 2-octadecanoyl-sn-glycerol 3-phosphate ⇌ 2 H+ + Glycerol-3-phosphate + ocdca  (cytosol)

57. Phosphatidylglycerol synthase (n-C14:0) (rxn09109_c), EC 2.7.8.5
   Glycerol-3-phosphate + CDP-1,2-ditetradecanoylglycerol ⇌ CMP + Phosphatidylglycerophosphate ditetradecanoyl  (cytosol)

58. Glucose 6-Phosphate Dehydrogenase (G6P-A) (rxn35355_c), EC 1.1.1.49
   NADP + 6-O-phosphonato-alpha-D-glucopyranose ⇌ NADPH + H+ + 6-phospho-D-glucono-1-5-lactone  (cytosol)
   Genes: hca:HPPC18_05455

59. Phospholipase A1 (phosphatidate, n-C16:0) (periplasm) (rxn09126_c), EC 3.1.1.32
   1,2-dihexadecanoyl-sn-glycerol 3-phosphate + H2O ⇌ 2-hexadecanoyl-sn-glycerol 3-phosphate + H+ + Palmitate  (cytosol)

60. Sodium Pump (rxn18910_c), EC 3.6.3.9, 7.2.2.l
   2 K+ [extracellular] + H2O [extracellular] + ATP [cytosol] + 3 Na+ [extracellular] ⇌ ADP [cytosol] + Phosphate [cytosol] + H+ [cytosol] + 2 K+ [cytosol] + 3 Na+ [cytosol]

61. protoporphyrinogen oxidase anaerobic (rxn13893_c)
   ProtoporphyrinogenIX ⇌ 6 H+ + Protoporphyrin  (cytosol)

62. protoporphyrinogen oxidase (anaerobic) (rxn09180_c), EC 1.3.3.4
   3 Fumarate + ProtoporphyrinogenIX ⇌ 3 Succinate + Protoporphyrin  (cytosol)

63. Fatty acid oxidation (octadecanoate) (rxn10106_c)
   8 NADH + PPi + AMP + 9 Acetyl-CoA + 9 H+ + 8 FADH2 → ocdca + 8 H2O + ATP + 8 NAD + 9 CoA + 8 FAD  (cytosol)

64. Fatty acid oxidation (n-C16:0) (rxn10104_c)
   7 NADH + PPi + AMP + 8 Acetyl-CoA + 8 H+ + 7 FADH2 → 7 H2O + ATP + 7 NAD + 8 CoA + 7 FAD + Palmitate  (cytosol)

65. diacylglycerol kinase (n-C14:0) (rxn08295_c), EC 2.7.1.107
   1,2-Diacyl-sn-glycerol ditetradecanoyl + ATP ⇌ 1,2-ditetradecanoyl-sn-glycerol 3-phosphate + ADP  (cytosol)

66. CDP-Diacylglycerol pyrophostatase (n-C14:0) (rxn08200_c), EC 3.6.1.26
   CDP-1,2-ditetradecanoylglycerol + H2O ⇌ CMP + H+ + 1,2-ditetradecanoyl-sn-glycerol 3-phosphate  (cytosol)

67. diacylglycerol kinase (n-C16:0) (rxn34879_c), EC 2.7.1.107
   1,2-Diacyl-sn-glycerol dihexadecanoyl + ATP ⇌ ADP + 1,2-dihexadecanoyl-sn-glycerol 3-phosphate  (cytosol)

68. CDP-Diacylglycerol pyrophostatase (n-C16:0) (rxn08202_c), EC 3.6.1.26
   CDP-1,2-dihexadecanoylglycerol + H2O ⇌ CMP + H+ + 1,2-dihexadecanoyl-sn-glycerol 3-phosphate  (cytosol)

69. DNA replication (dna_rxn)
   dATP + 0.5 dCTP + TTP + 0.5 dGTP + 4 ATP + H2O → DNA replication + 4 ADP + 4 Phosphate + PPi  (cytosol)

70. RNA transcription (rna_rxn)
   0.5 CTP + 0.5 UTP + 2 ATP + 0.5 GTP + H2O → RNA transcription + 2 ADP + 2 Phosphate + PPi  (cytosol)

71. palmitoyl-UDP-glucosyltransferase (monoglucosyl) (rxn10280_c)
   UDP-glucose + 1,2-Diacyl-sn-glycerol dihexadecanoyl ⇌ UDP + Monoglucosyl-1,2 dipalmitoylglycerol  (cytosol)

72. palmitoyl-UDP-glucosyltransferase (diglucosyl) (rxn10271_c)
   UDP-glucose + Monoglucosyl-1,2 dipalmitoylglycerol ⇌ UDP + Diglucosyl-1,2 dipalmitoylglycerol  (cytosol)

73. Methenyltetrahydrofolate cyclohydrolase (rxn34053_c), EC 3.5.4.9
   H2O + 5-Methyltetrahydrofolate → 4 H+ + 10-Formyltetrahydrofolate  (cytosol)

74. myristoyl-UDP-glucosyltransferase (monoglucosyl) (rxn10281_c)
   UDP-glucose + 1,2-Diacyl-sn-glycerol ditetradecanoyl ⇌ UDP + Monoglucosyl-1,2 dimyristoylglycerol  (cytosol)

75. myristoyl-UDP-glucosyltransferase (diglucosyl) (rxn10272_c)
   UDP-glucose + Monoglucosyl-1,2 dimyristoylglycerol ⇌ UDP + Diglucosyl-1,2 dimyristoylglycerol  (cytosol)

76. Lumped Isoleucine Synthesis (rxn33937_c), EC 1.1.1.86, 4.2.1.9
   NADPH + H+ + 2-Aceto-2-hydroxybutanoate ⇌ H2O + NADP + 3MOP  (cytosol)

77. Hydrogen selenide:NADP+ oxidoreductase (rxn06418_c), EC 1.8.1.2
   3 H2O + 3 NADPH + Selenide ⇌ 3 NADP + 10 H+ + Selenite  (cytosol)

78. Acetyl-Coa Carboxylase (Biotin-Dependent) (rxn34705_c), EC 6.4.1.2
   Carboxybiotin-carboxyl-carrier protein + Acetyl-CoA ⇌ Holo-[carboxylase] + Malonyl-CoA  (cytosol)
   Genes: hpl:HPB8_753 or hpj:jhp_0884

79. biotin carboxylase (rxn34708_c), EC 6.3.4.14
   ATP + H2CO3 + Holo-[carboxylase] ⇌ ADP + Phosphate + H+ + Carboxybiotin-carboxyl-carrier protein  (cytosol)
   Genes: hcn:HPB14_05060